A KEGG organism pathway
Organism: Shigella flexneri 2003036 (Prokaryotes > Bacteria > Enterobacteria > Shigella)
Derived from the reference map by orthology, which does not show that the pathway is active here.

Reaction sequence 1
(1) Sulfate => Adenylyl sulfate. ATP + Sulfate <=> Diphosphate + Adenylyl sulfate (R00529, EC 2.7.7.4). Catalysed by sulfate adenylyltransferase subunit 1: SFy_3945; sulfate adenylyltransferase subunit 2: SFy_3947.
(2) Adenylyl sulfate => 3'-Phosphoadenylyl sulfate. ATP + Adenylyl sulfate <=> ADP + 3'-Phosphoadenylyl sulfate (R00509, EC 2.7.1.25). Catalysed by adenylylsulfate kinase: SFy_3944.
(3) 3'-Phosphoadenylyl sulfate => Sulfite. Thioredoxin + 3'-Phosphoadenylyl sulfate <=> Thioredoxin disulfide + Sulfite + Adenosine 3',5'-bisphosphate (R02021, EC 1.8.4.8). Catalysed by phosphoadenosine phosphosulfate reductase: SFy_3951.
(4) Sulfite => Hydrogen sulfide. Hydrogen sulfide + 3 NADP+ + 3 H2O <=> Sulfite + 3 NADPH + 3 H+ (R00858, EC 1.8.1.2). Catalysed by sulfite reductase (NADPH) flavoprotein alpha-component: SFy_3953; sulfite reductase (NADPH) hemoprotein beta-component: SFy_3952.

Further reactions
- Hydrogen sulfide => L-Cysteine. O-Acetyl-L-serine + Hydrogen sulfide <=> L-Cysteine + Acetate (R00897, EC 2.5.1.47). Catalysed by cysteine synthase: SFy_3507.

Name of this pathway: Sulfur cycle - Shigella flexneri 2003036
KEGG pathway sfn01320
Class: Pathway map

Modules complete in this genome
- Cysteine biosynthesis, serine => cysteine (M00021)
- Assimilatory sulfate reduction, sulfate => H2S (M00176)
